One subsystem of SRR9220471.asm1 (Gibbons-Lab/2021_microbiome_course_data), a genome-scale metabolic model of an organism or community that the file does not name: 4 reactions and 6 genes.
The model file names no subsystems; reactions are grouped by the subsystem or pathway that their identifiers have in BiGG, VMH, KEGG or MetaCyc, so a group may be only a fragment of its pathway.

1. Methylglyoxal synthase, EC 4.2.3.3
   Dihydroxyacetone phosphate -> Methylglyoxal + Phosphate  (cytosol)
   Genes: k141_19_407 (can also be spontaneous)

2. Aldose reductase (methylglyoxal), EC 1.1.1.-
   H+ + Methylglyoxal + NADPH -> Acetol cytosol + NADP+  (cytosol)
   Genes: k141_19_259 or k141_21_381 or k141_21_85 or k141_22_45

3. D-Lactaldehyde:NAD+ 1-oxidoreductase, EC 1.1.1.78, 1.1.1.79
   H+ + Methylglyoxal + NADH -> D-Lactaldehyde + NAD+  (cytosol)
   Genes: k141_22_45

4. Lacaldehyde reductase (R-propane-1,2-diol forming), EC 1.1.1.77
   H+ + D-Lactaldehyde + NADH <-> (R)-Propane-1,2-diol + NAD+  (cytosol)
   Genes: k141_19_447 or k141_22_45

Subsystem: Methylglyoxal Metabolism